histidine synthesis in Arabidopsis thaliana
Subsystem of ArabidopsisCoreModel (ankueken/concordant_complexes), a genome-scale metabolic model of Arabidopsis thaliana. It holds 10 reactions and 11 genes.

1. ATP PR-transferase, EC 2.4.2.17
   ATP + 5-Phosphoribosyl 1-pyrophosphate => H+, proton + Diphosphate, Pyrophosphate + 5-Phosphoribosyl-ATP  (chloroplast)
   Genes: ATP-PRT1 or ATP-PRT2

2. Pr-ATP diphosphatase, EC 3.6.1.31
   H2O, water + 5-Phosphoribosyl-ATP => 2 H+, proton + Diphosphate, Pyrophosphate + 5-Phosphoribosyl-AMP  (chloroplast)
   Genes: AT-IE

3. Pr-AMP cyclohydrolase, EC 3.5.4.19
   H2O, water + 5-Phosphoribosyl-AMP => 1-(5-Phosphoribosyl)-5-[(5-phosphoribosylamino)methylideneamino]imidazole-4-carboxamide  (chloroplast)
   Genes: AT-IE

4. P-AICAR-P isomerase, EC 5.3.1.16
   1-(5-Phosphoribosyl)-5-[(5-phosphoribosylamino)methylideneamino]imidazole-4-carboxamide => 5-[(5-phospho-1-deoxyribulos-1-ylamino)methylideneamino]-1-(5-phosphoribosyl)imidazole-4-carboxamide  (chloroplast)
   Genes: APG10

5. ImGP synthase, EC 2.4.2.-, 4.1.3.-
   Glutamine + 5-[(5-phospho-1-deoxyribulos-1-ylamino)methylideneamino]-1-(5-phosphoribosyl)imidazole-4-carboxamide => Glutamate + Erythro-1-imidazol-4-glycerol 3-phosphate + 5-Amino-1-(5-Phospho-D-ribosyl)imidazole-4-carboxamide  (chloroplast)
   Genes: AT-HF

6. ImGP dehydratase, EC 4.2.1.19
   Erythro-1-imidazol-4-glycerol 3-phosphate => H2O, water + Imidazole acetol-phosphate  (chloroplast)
   Genes: IGPD or HISN5B

7. Hisol-P phosphatase, EC 3.1.3.15
   H2O, water + Histidinol phosphate => Orthophosphate + Histidinol  (chloroplast)
   Genes: IMPL2

8. Hisol-P dehydrogenase, EC 1.1.1.23
   NAD+ + Histidinol => 2 H+, proton + NADH + Histidinal  (chloroplast)
   Genes: HDH

9. Hisal-P dehydrogenase, EC 1.1.1.23
   H2O, water + NAD+ + Histidinal => H+, proton + NADH + Histidine  (chloroplast)
   Genes: HDH

10. Hisol-P transaminase, EC 2.6.1.9
   Glutamate + Imidazole acetol-phosphate => alpha-Ketoglutarate, 2-Oxoglutarate + Histidinol phosphate  (chloroplast)
   Genes: HPA1 or HISN6B